Carbapenem biosynthesis - Aquimarina sp. AD1
KEGG pathway aqa00332
Organism: Aquimarina sp. AD1 (Prokaryotes > Bacteria > Bacteroidota > Aquimarina)
Genes are placed on KEGG's reference pathway by orthology. The organism may not use every step.
Class: Metabolism > Biosynthesis of other secondary metabolites

Reactions
L-Glutamate => L-Glutamyl 5-phosphate. ATP + L-Glutamate <=> ADP + L-Glutamyl 5-phosphate (R00239, EC 2.7.2.11). Catalysed by glutamate 5-kinase: proB (D1815_01100).
L-Glutamyl 5-phosphate => L-Glutamate 5-semialdehyde. L-Glutamate 5-semialdehyde + Orthophosphate + NADP+ <=> L-Glutamyl 5-phosphate + NADPH + H+ (R03313, EC 1.2.1.41). Catalysed by glutamate-5-semialdehyde dehydrogenase: D1815_01095.
